One subsystem of 1496.3075.PATRIC.KEGGprot.bhi (csbl/cdifficile_diet_interactions), a genome-scale metabolic model of an organism or community that the file does not name: 3 reactions and 5 genes.
The model file names no subsystems; reactions are grouped by the subsystem or pathway that their identifiers have in BiGG, VMH, KEGG or MetaCyc, so a group may be only a fragment of its pathway.
Gene identifiers with a prefix, such as cdf:CD630_34630, appear to be sequence matches in KEGG and can belong to other species.

reaction | equation | compartment | EC | gene rule | PMID
ALAR | L-Alanine ⇌ D-Alanine | cytosol | 5.1.1.1 | cdf:CD630_34630 | -
ALAALAr | 2 D-Alanine + ATP → ADP + Phosphate + H+ + Ala-Ala | cytosol | 6.3.2.4 | mmn:midi_01206 or cdf:CD630_14080 | -
D-Alanine:poly(ribitol phosphate) ligase (AMP-forming) | (Ribitol phosphate)n + ATP + D-Alanine ⇌ O-D-Alanyl-poly(ribitol phosphate) + PPi + AMP + H+ | cytosol | 6.1.1.13 | cdc:CD196_2697 or cdc:CD196_2695 | -

Genes: mmn:midi_01206, cdf:CD630_14080, cdc:CD196_2697, cdc:CD196_2695, cdf:CD630_34630

Subsystem: D-Alanine metabolism